Nitrogen metabolism in Oryza sativa Japonica Group
Subsystem of No description (dengxiao01/model_contorl), a genome-scale metabolic model of Oryza sativa Japonica Group. It holds 3 reactions and 3 genes.
The model file names no subsystems; reactions are grouped by the subsystem or pathway that their identifiers have in BiGG, VMH, KEGG or MetaCyc, so a group may be only a fragment of its pathway.

reaction | equation | compartment | EC | gene rule | PMID
mnxr105091 | CO2 + glyoxylate + 2 NH4(+) <=> 2 H(+) + (S)-ureidoglycolate + H2O | generic compartment 1 | 3.5.1.116, 3.5.3.19 | UAH;Os12g0597500;LOC_Os12g40550;OsJ_36749 | -
mnxr138188 | 2 CO2 + NH4(+) <=> 3 H(+) + hydrogencarbonate + cyanate | generic compartment 1 | 4.2.1.104 | CYN;Os10g0471300;LOC_Os10g33270;OsJ_31860;OSJNBa0079L16.19 | -
mnxr145782 | nitrite + NAD(+) + H2O <=> NADH + H(+) + nitrate | generic compartment 1 | 1.6.6.1, 1.7.1.1, 1.7.1.2 | NIA1;Os08g0468100;LOC_Os08g36480;OsJ_27622;P0470B03.25 | -